One subsystem of E_coli_KTE31_388739.3_gf_def (MGXlab/DNNGIOR), a genome-scale metabolic model of an organism or community that the file does not name: 9 reactions.
The model file names no subsystems; reactions are grouped by the subsystem or pathway that their identifiers have in BiGG, VMH, KEGG or MetaCyc, so a group may be only a fragment of its pathway.

reaction | equation | compartment | EC | gene rule | PMID
Acetyl-CoA:acetyl-CoA C-acetyltransferase | 2 Acetyl-CoA ⇌ CoA + Acetoacetyl-CoA | cytosol | 2.3.1.9 | - | -
Glutaryl-CoA:(acceptor) 2,3-oxidoreductase (decarboxylating) | Glutaryl-CoA + FAD + H+ → Crotonyl-CoA + CO2 + FADH2 | cytosol | 1.3.99.7 | - | -
(S)-3-Hydroxybutanoyl-CoA hydro-lyase | (S)-3-Hydroxybutyryl-CoA ⇌ H2O + Crotonyl-CoA | cytosol | 4.2.1.-, 4.2.1.17, 4.2.1.55 | - | -
Butanoyl-CoA:oxygen 2-oxidoreductase | Crotonyl-CoA + FADH2 → FAD + H+ + Butyryl-CoA | cytosol | 1.3.3.6, 1.3.8.1, 1.3.99.- | - | -
Decanoyl-CoA:(acceptor) 2,3-oxidoreductase | Decanoyl-CoA + FAD + H+ ⇌ (2E)-Decenoyl-CoA + FADH2 | cytosol | 1.3.3.6, 1.3.99.-, 1.3.99.13 | - | -
Hexanoyl-CoA:(acceptor) 2,3-oxidoreductase | Hexanoyl-CoA + FAD + H+ ⇌ (2E)-Hexenoyl-CoA + FADH2 | cytosol | 1.3.3.6, 1.3.8.1, 1.3.99.- | - | -
(S)-3-Hydroxybutanoyl-CoA 3-epimerase | (S)-3-Hydroxybutyryl-CoA ⇌ (R)-3-Hydroxybutanoyl-CoA | cytosol | 5.1.2.3 | - | -
Lauroyl-CoA:(acceptor) 2,3-oxidoreductase | FAD + H+ + Lauroyl-CoA ⇌ (2E)-Dodecenoyl-CoA + FADH2 | cytosol | 1.3.3.6, 1.3.99.-, 1.3.99.13 | - | -
Palmitoyl-CoA:oxygen 2-oxidoreductase | FAD + H+ + Palmitoyl-CoA ⇌ FADH2 + (2E)-Hexadecenoyl-CoA | cytosol | 1.3.3.6, 1.3.8.9, 1.3.99.- | - | -

Subsystem: Fatty Acid Degradation